Glycerolipid metabolism in Mycoplasma mycoides subsp. mycoides SC (strain PG1)
Subsystem of Path2Models BMID000000140982, a genome-scale metabolic model of Mycoplasma mycoides subsp. mycoides SC (strain PG1). It holds 8 reactions and 9 genes.
The model assigns no subsystems; reactions are grouped by the KEGG pathway of their KEGG reaction, so a group may be only a fragment of its pathway. Arrows are two-way because the pipeline did not curate directions.

1. triacylglycerol acylhydrolase, EC 3.1.1.3, 3.1.1.34, 3.1.1.79
   H2O + a triacylglycerol ⇌ H(+) + 1,2-diacyl-sn-glycerol + fatty acid anion  (intracellular)
   Genes: MSC_0368 or MSC_0530 or MSC_0531

2. 1,2-diacyl-sn-glycerol acylhydrolase, EC 3.1.1.-, 3.1.1.3, 3.1.1.79
   H2O + 1,2-diacyl-sn-glycerol ⇌ H(+) + a monoacylglycerol + fatty acid anion  (intracellular)
   Genes: MSC_0368 or MSC_0530 or MSC_0531

3. acyl-CoA:1,2-diacyl-sn-glycerol O-acyltransferase, EC 2.3.1.20
   CoA + a triacylglycerol ⇌ acyl-CoA + 1,2-diacyl-sn-glycerol  (intracellular)
   Genes: MSC_0368 or MSC_0530 or MSC_0531

4. acyl-CoA:1-acyl-sn-glycerol-3-phosphate 2-O-acyltransferase, EC 2.3.1.51
   a 1,2-diacylglycerol-3-phosphate + CoA ⇌ 1-acyl-sn-glycerol 3-phosphate + acyl-CoA  (intracellular)
   Genes: MSC_0577

5. acyl-CoA:sn-glycerol-3-phosphate 1-O-acyltransferase, EC 2.3.1.15
   CoA + 1-acyl-sn-glycerol 3-phosphate ⇌ acyl-CoA + sn-glycerol 3-phosphate(2-)  (intracellular)
   Genes: MSC_0112 or MSC_0480

6. ATP:glycerol 3-phosphotransferase, EC 2.7.1.30
   H(+) + sn-glycerol 3-phosphate(2-) + ADP ⇌ ATP + alditol  (intracellular)
   Genes: MSC_0258

7. sn-glycerol-3-phosphate phosphohydrolase, EC 3.1.3.21
   H2O + sn-glycerol 3-phosphate(2-) ⇌ alditol + phosphate  (intracellular)
   Genes: MSC_0258

8. ATP:glycerone phosphotransferase, EC 2.7.1.29
   H(+) + ADP + glycerone phosphate ⇌ ATP + glycerone  (intracellular)
   Genes: MSC_0276 or MSC_0747